Pathway: Cationic antimicrobial peptide (CAMP) resistance - Thermosynechococcus sp. TA-1
KEGG pathway they01503
Organism: Thermosynechococcus sp. TA-1 (Prokaryotes > Bacteria > Cyanobacteriota > Thermosynechococcus)
Derived from the reference map by orthology, which does not show that the pathway is active here.
Only part of this genome's gene assignments is listed here.
Class: Human Diseases > Drug resistance: antimicrobial

## Interactions and regulation (reference wiring, genes placed by orthology)
- Key: -> activation, -| inhibition, => induced expression, =| repressed expression, --- binding, -+- dissociation, ..> indirect effect, -/- lost interaction, ... state change.
- lpxA -> KDO2-lipid A

## Genes
- lpxA (JW907_08570): (GenBank) acyl-ACP--UDP-N-acetylglucosamine O-acyltransferase [K00677; EC 2.3.1.129]
- lpxA (JW907_11555): (GenBank) acyl-ACP--UDP-N-acetylglucosamine O-acyltransferase [K00677; EC 2.3.1.129]
- JW907_03485: N-acetylmuramoyl-L-alanine amidase [K01448; EC 3.5.1.28]
- JW907_00815: efflux RND transporter periplasmic adaptor subunit [K03585]
